methylaspartate cycle in Thalassiosira pseudonana
Subsystem of phaeogem Thalassiosira pseudonana, a genome-scale metabolic model of Thalassiosira pseudonana. It holds 10 reactions and 29 genes.

- (S)-malate <=> fumarate + H2O in the cytosol. fumarate hydratase, encoded by (THAPSDRAFT_22464) or (THAPSDRAFT_24123) or (THAPSDRAFT_31993).
- an electron-transfer quinone + succinate <=> an electron-transfer quinol + fumarate in the cytosol. succinate dehydrogenase flavoprotein subunit, encoded by (THAPSDRAFT_42475) or (THAPSDRAFT_32945) or (THAPSDRAFT_9849) or (THAPSDRAFT_270145) or (THAPSDRAFT_269017).
- H2O + L-glutamate + NAD+ <=> 2-oxoglutarate + ammonium + NADH + H+ in the cytosol. glutamate dehydrogenase, encoded by (THAPSDRAFT_268335) or (THAPSDRAFT_26192).
- D-threo-isocitrate + NADP+ <=> 2-oxoglutarate + CO2 + NADPH in the cytosol. IDH (ambiguous), encoded by (THAPSDRAFT_268875) or (THAPSDRAFT_21640) or (THAPSDRAFT_1456).
- (S)-malate + NAD+ <=> oxaloacetate + NADH + H+ in the cytosol. cytosolic malate dehydrogenase, encoded by (THAPS_41425) or (THAPS_6835) or (THAPSDRAFT_20726) or (THAPSDRAFT_19541) or (THAPSDRAFT_25953).
- acetyl-CoA + H2O + oxaloacetate => citrate + CoA + H+ in the cytosol. precursor of synthase, encoded by THAPSDRAFT_11411.
- (R)-methylmalonyl-CoA <=> succinyl-CoA in the cytosol. probable methylmalonyl-coa mutase, encoded by THAPSDRAFT_33685.
- CoA + ATP + succinate <=> succinyl-CoA + ADP + phosphate in the cytosol. Succinate:CoA ligase (ADP-forming), encoded by (THAPSDRAFT_411) or (THAPSDRAFT_31362).
- ATP + propanoyl-CoA + hydrogencarbonate <=> H+ + (S)-methylmalonyl-CoA + phosphate + ADP in the cytosol. beta subunit acetyl/propionyl-CoA carboxylase, encoded by (THAPSDRAFT_263480) or (THAPSDRAFT_6165) or (THAPSDRAFT_32789) or (THAPSDRAFT_269328) or (THAPSDRAFT_24233) or (THAPSDRAFT_14727).
- (2R,3S)-β-methylmalyl-CoA <=> 2-methylfumaryl-CoA + H2O in the cytosol. RXN-8960, encoded by THAPSDRAFT_263343.

Genes: THAPSDRAFT_11411, THAPSDRAFT_22464, THAPSDRAFT_24123, THAPSDRAFT_31993, THAPSDRAFT_268335, THAPSDRAFT_26192, THAPSDRAFT_268875, THAPSDRAFT_21640, THAPSDRAFT_1456, THAPS_41425, THAPS_6835, THAPSDRAFT_20726, THAPSDRAFT_19541, THAPSDRAFT_25953, THAPSDRAFT_33685, THAPSDRAFT_263480, THAPSDRAFT_6165, THAPSDRAFT_32789, THAPSDRAFT_269328, THAPSDRAFT_24233, THAPSDRAFT_14727, THAPSDRAFT_42475, THAPSDRAFT_32945, THAPSDRAFT_9849, THAPSDRAFT_270145, THAPSDRAFT_269017, THAPSDRAFT_263343, THAPSDRAFT_411, THAPSDRAFT_31362